One subsystem of AGORA2 Staphylococcus aureus M0312, a genome-scale metabolic model of Staphylococcus aureus M0312, version 2.01: 9 reactions and 9 genes.

- Adenylyl-[ThiS protein] + S-sulfanylcysteine-[IscS protein] + NADPH ⇌ AMP + HS-[IscS protein] + NADP+ + Thiocarboxy-[ThiS protein] in the cytosol. tRNA uracil 4-sulfurtransferase, encoded by 1224928.3.1302_21.peg.
- ATP + L-cysteine + 1-deoxy-D-xylulose 5-phosphate + L-tyrosine → 4-Hydroxy-benzyl alcohol + 4-Methyl-5-(2-phosphoethyl)-thiazole + L-alanine + AMP + CO2 + H2O + H+ + Diphosphate in the cytosol. thiazole phosphate synthesis, encoded by unknown gene and B961_RS09720 and unknown genes.
- 2-Methyl-4-amino-5-hydroxymethylpyrimidine diphosphate + 4-Methyl-5-(2-phosphoethyl)-thiazole + H+ → Diphosphate + Thiamin monophosphate in the cytosol. thiamine-phosphate diphosphorylase (EC 2.5.1.3), encoded by B961_RS12405.
- 2-Methyl-4-amino-5-hydroxymethylpyrimidine diphosphate + 4-Methyl-5-[2-(phosphonooxy)ethyl]-1,3-thiazole-2-carboxylate + 2 H+ ⇌ CO2 + Diphosphate + Thiamin monophosphate in the cytosol. Thiamine-phosphate diphosphorylase, encoded by 1224928.3.1676_5.peg.
- ATP + Thiamin → AMP + H+ + Thiamine diphosphate in the cytosol. Thiamin Pyrophosphokinase (Ec 2.7.6.2), encoded by B961_RS07205.
- H2O + Thiamin → 4-Amino-5-hydroxymethyl-2-methylpyrimidine + 4-Methyl-5-(2-hydroxyethyl)-thiazole + H+ in the cytosol. thiaminase (EC 3.5.99.2), encoded by B961_RS12420.
- 4-Amino-5-hydroxymethyl-2-methylpyrimidine + ATP → 4-Amino-2-methyl-5-phosphomethylpyrimidine + ADP + H+ in the cytosol. hydroxymethylpyrimidine kinase (ATP) (EC 2.7.1.49), encoded by B961_RS12415.
- 4-Amino-2-methyl-5-phosphomethylpyrimidine + ATP → 2-Methyl-4-amino-5-hydroxymethylpyrimidine diphosphate + ADP in the cytosol. phosphomethylpyrimidine kinase (EC 2.7.4.7), encoded by 1224928.3.1678_18.peg.
- 4-Methyl-5-(2-hydroxyethyl)-thiazole + ATP → 4-Methyl-5-(2-phosphoethyl)-thiazole + ADP + H+ in the cytosol. hydroxyethylthiazole kinase (EC 2.7.1.50), encoded by B961_RS12410.

Genes: B961_RS12410, B961_RS12415, 1224928.3.1678_18.peg, 1224928.3.1302_21.peg, B961_RS09720, B961_RS07205, B961_RS12420, B961_RS12405, 1224928.3.1676_5.peg

Subsystem: Thiamine metabolism